1650663.0 (lanl/friendlyNets): Folate biosynthesis
Organism: Allofournierella massiliensis
4 reactions and 3 genes.
The model file names no subsystems; reactions are grouped by the subsystem or pathway that their identifiers have in BiGG, VMH, KEGG or MetaCyc, so a group may be only a fragment of its pathway.

1. 2-Amino-4-hydroxy-6-(erythro-1,2,3-trihydroxypropyl) dihydropteridine triphosphate hydrolase, EC 3.5.4.16
   2,5-Diamino-6-(5'-triphosphoryl-3',4'-trihydroxy-2'-oxopentyl)- amino-4-oxopyrimidine → 7,8-Dihydroneopterin 3'-triphosphate + H2O  (cytosol)
   Genes: WP_058965309.1

2. 2-Amino-4-hydroxy-6-(erythro-1,2,3-trihydroxypropyl) dihydropteridine triphosphate phosphohydrolase (alkaline optimum), EC 3.1.3.1
   3 H2O + 7,8-Dihydroneopterin 3'-triphosphate → Dihydroneopterin + 3 Phosphate + 3 H+  (cytosol)
   Genes: WP_058965086.1

3. 7,8-dihydropteroate:L-glutamate ligase (ADP-forming), EC 6.3.2.12, 6.3.2.17
   Dihydropteroate + ATP + L-Glutamate → ADP + Phosphate + H+ + Dihydrofolate  (cytosol)
   Genes: WP_058963559.1 and WP_058963559.1

4. Tetrahydrofolate:L-glutamate gamma-ligase (ADP-forming), EC 6.3.2.17
   ATP + L-Glutamate + Tetrahydrofolate → THF-L-glutamate + ADP + Phosphate + H+  (cytosol)
   Genes: WP_058963559.1

Genes: WP_058965309.1, WP_058965086.1, WP_058963559.1